AGORA2 Blautia nov ERR2221410: Cell wall biosynthesis
Organism: Blautia nov ERR2221410
53 reactions and 25 genes.

1. CDP-glycerol polyglycerophosphate glycerophosphotransferase (CDPGLYCGPT)
   N-Acetyl-beta-D-mannosaminyl-1,4-N-acetyl-D- glucosaminyldiphosphoundecaprenol + 45 CDPglycerol <=> 45 CMP + 45 H+ + Prenol-45n teichoic acid  (cytosol)
   Genes: ERR2221410.contigs.RAST.CDS.2451 and unknown gene

2. D-alanine-polyphosphoribitol ligase (ALAPGPL)
   45 D-alanine + 45 ATP + Prenol-45n teichoic acid => 45 AMP + 45 H2O + 45 Diphosphate + Prenol-45n teichoic acid-alanine substituted  (cytosol)

3. Teichoic acid D-alanine substituted export (TECAAE)
   Peptidoglycan polymer (n-1 subunits) + Prenol-45n teichoic acid-alanine substituted <=> glycerol teichoic acid (n=45), linked, D-ala substituted + Undecaprenyl phosphate  (cytosol)
   Genes: (ERR2221410.contigs.RAST.CDS.848 or ERR2221410.contigs.RAST.CDS.2906 or ERR2221410.contigs.RAST.CDS.610) and ERR2221410.contigs.RAST.CDS.2907

4. UDP-N-acetylglucosamine:undecaprenylphosphate N-acetylglucosamine -1-phosphate transferase (ACGAMT), EC 2.7.8.33
   UDP-N-acetyl-alpha-D-glucosamine(2-) + Undecaprenyl phosphate => UMP + Undecaprenyl diphospho N-acetyl-glucosamine  (cytosol)

5. Minor teichoic acid synthesis (n=30) (TECA4S)
   H2O + 30 UDP-N-acetyl-D-galactosamine(2-) + 30 UDPglucose <=> minor teichoic acid (acetylgalactosamine glucose phosphate, n=30) + 30 UDP + 30 UMP  (cytosol)

6. phospho-N-acetylmuramoyl-pentapeptide-transferase (gamma-glutamate) (PAPPT2), EC 2.7.8.13
   UDP-N-acetylmuramoyl-L-alanyl-gamma-D-glutamyl-L-lysyl-D-alanyl-D-alanine + Undecaprenyl phosphate => Undecaprenyl-diphospho-N-acetylmuramoyl-L-alanyl-gamma-D-glutamyl-L-lysyl-D-alanyl-D-alanine + UMP  (cytosol)
   Genes: ERR2221410.contigs.RAST.CDS.1046

7. UDP-N-acetylglucosamine-N-acetylmuramyl-(pentapeptide)pyrophosphoryl-undecaprenol N-acetylglucosamine transferase (UAGPT2), EC 2.4.1.227
   Undecaprenyl-diphospho-N-acetylmuramoyl-L-alanyl-gamma-D-glutamyl-L-lysyl-D-alanyl-D-alanine + UDP-N-acetyl-alpha-D-glucosamine(2-) => H+ + Undecaprenyl-diphospho-N-acetylmuramoyl-(N-acetylglucosamine)-L-alanyl-gamma-D-glutamyl-L-lysyl-D-alanyl-D-alanine + UDP  (cytosol)
   Genes: ERR2221410.contigs.RAST.CDS.3135

8. glutamine synthetase (uaaGgla) (GLNSP2), EC 6.3.1.2
   ATP + Ammonium + Undecaprenyl-diphospho-N-acetylmuramoyl-(N-acetylglucosamine)-L-alanyl-gamma-D-glutamyl-L-lysyl-D-alanyl-D-alanine => ADP + H+ + phosphate + Undecaprenyl-diphospho-N-acetylmuramoyl-(N-acetylglucosamine)-L-alanyl-D-isoglutaminyl-L-lysyl-D-alanyl-D-alanine  (cytosol)
   Genes: ERR2221410.contigs.RAST.CDS.1491

9. phospho-N-acetylmuramoyl-pentapeptide-transferase (meso-2,6-diaminopimelate) (PAPPT3), EC 2.7.8.13
   Undecaprenyl phosphate + UDP-N-acetylmuramoyl-L-alanyl-D-glutamyl-meso-2,6-diaminopimeloyl-D-alanyl-D-alanine => Undecaprenyl-diphospho-N-acetylmuramoyl-L-alanyl-D-glutamyl-meso-2,6-diaminopimeloyl-D-alanyl-D-alanine + UMP  (cytosol)
   Genes: ERR2221410.contigs.RAST.CDS.1046

10. UDP-N-acetylglucosamine-N-acetylmuramyl-(pentapeptide)pyrophosphoryl-undecaprenol N-acetylglucosamine transferase (UAGPT3), EC 2.4.1.227
   UDP-N-acetyl-alpha-D-glucosamine(2-) + Undecaprenyl-diphospho-N-acetylmuramoyl-L-alanyl-D-glutamyl-meso-2,6-diaminopimeloyl-D-alanyl-D-alanine => H+ + Undecaprenyl-diphospho-N-acetylmuramoyl-(N-acetylglucosamine)-L-ala-D-glu-meso-2,6-diaminopimeloyl-D-ala-D-ala + UDP  (cytosol)
   Genes: ERR2221410.contigs.RAST.CDS.3135

11. glutamine synthetase (uaagmda) (GLNSP3), EC 6.3.1.2
   ATP + Ammonium + Undecaprenyl-diphospho-N-acetylmuramoyl-(N-acetylglucosamine)-L-ala-D-glu-meso-2,6-diaminopimeloyl-D-ala-D-ala => ADP + H+ + phosphate + Undecaprenyl-diphospho-N-acetylmuramoyl-(N-acetylglucosamine)-L-alanyl-D-glutaminyl-meso-2,6-diaminopimeloyl-D-alanyl-D-alanine  (cytosol)
   Genes: ERR2221410.contigs.RAST.CDS.1491

12. Peptidoglycan subunit synthesis (PEPGLY)
   Peptidoglycan polymer (n-1 subunits) + H+ + Undecaprenyl-diphospho-N-acetylmuramoyl-(N-acetylglucosamine)-L-ala-D-glu-meso-2,6-diaminopimeloyl-D-ala-D-ala => Peptidoglycan polymer (n subunits) + CO2 + Undecaprenyl diphosphate  (cytosol)
   Genes: ERR2221410.contigs.RAST.CDS.1456

13. undecaprenyl-diphosphatase (UDCPDP), EC 3.6.1.27
   H2O + Undecaprenyl diphosphate => H+ + phosphate + Undecaprenyl phosphate  (cytosol)
   Genes: ERR2221410.contigs.RAST.CDS.2880 or ERR2221410.contigs.RAST.CDS.2739

14. Teichoic acid glucose substituted export (TECAGE)
   Peptidoglycan polymer (n-1 subunits) + Prenol-45n teichoic acid-glucose substituted <=> glycerol teichoic acid (n=45), linked, glucose substituted + Undecaprenyl phosphate  (cytosol)
   Genes: ERR2221410.contigs.RAST.CDS.2907 and (ERR2221410.contigs.RAST.CDS.848 or ERR2221410.contigs.RAST.CDS.610 or ERR2221410.contigs.RAST.CDS.2906)

15. Teichoic acid unsubstituted export (TECAUE)
   Peptidoglycan polymer (n-1 subunits) + Prenol-45n teichoic acid <=> glycerol teichoic acid (n=45), linked, unsubstituted + Undecaprenyl phosphate  (cytosol)
   Genes: (ERR2221410.contigs.RAST.CDS.610 or ERR2221410.contigs.RAST.CDS.2906 or ERR2221410.contigs.RAST.CDS.848) and ERR2221410.contigs.RAST.CDS.2907

16. Polyglycerol-phosphate alpha-glucosyltransferase (PGPGT)
   Prenol-45n teichoic acid + 45 UDPglucose <=> 45 H+ + Prenol-45n teichoic acid-glucose substituted + 45 UDP  (cytosol)

17. glucosamine-1-phosphate N-acetyltransferase (G1PACT), EC 2.3.1.157
   Acetyl-CoA + D-Glucosamine 1-phosphate => N-Acetyl-D-glucosamine 1-phosphate + CoA + H+  (cytosol)
   Genes: ERR2221410.contigs.RAST.CDS.840 and unknown gene

18. glutamine synthetase (uaaAgld) (GLNSP1), EC 6.3.1.2
   ATP + Ammonium + Undecaprenyl-diphospho-N-acetylmuramoyl-(N-acetylglucosamine)-L-alanyl-D-glutamyl-L-lysyl-D-alanyl-D-alanine => ADP + H+ + phosphate + Undecaprenyl-diphospho-N-acetylmuramoyl-(N-acetylglucosamine)-L-alanyl-D-glutaminyl-L-lysyl-D-alanyl-D-alanine  (cytosol)
   Genes: ERR2221410.contigs.RAST.CDS.1491

19. Hexadecanoyl(palmitoyl)-glycerol-3-phosphate O-acyltransferase (HDG3PACT)
   Glycerol 3-phosphate + fa6coa,Iso-C16:0 CoA Isohexadecanoyl-CoA <=> 1-hexadecanoyl-sn-glycerol 3-phosphate + CoA  (cytosol)
   Genes: (ERR2221410.contigs.RAST.CDS.148 or ERR2221410.contigs.RAST.CDS.1901) and ERR2221410.contigs.RAST.CDS.2760

20. isoheptadecanoyl-UDP-glucosyltransferase (monoglucosyl) (IHDUDPMG)
   1,2-Diisoheptadecanoyl-sn-glycerol + UDPglucose <=> H+ + Monoglucosyl-1,2 diisoheptadecanoylglycerol + UDP  (cytosol)
   Genes: ERR2221410.contigs.RAST.CDS.147

21. isoheptadecanoyl-UDP-glucosyltransferase (diglucosyl) (IHDUDPG)
   Monoglucosyl-1,2 diisoheptadecanoylglycerol + UDPglucose <=> Diglucosyl-1,2 diisoheptadecanoylglycerol + H+ + UDP  (cytosol)
   Genes: ERR2221410.contigs.RAST.CDS.147

22. isoheptadecanoyl-lipoteichoic acid synthesis (n=24), linked, unsubstituted (TECA1SI17), EC 2.7.8.12
   24 CDPglycerol + Diglucosyl-1,2 diisoheptadecanoylglycerol <=> 24 CMP + 24 H+ + Isoheptadecanoyllipoteichoic acid (n=24), linked, unsubstituted  (cytosol)
   Genes: ERR2221410.contigs.RAST.CDS.2451

23. isopentadecanoyl-UDP-glucosyltransferase (monoglucosyl) (IPDUDPMG)
   1,2-Diisopentadecanoyl-sn-glycerol + UDPglucose <=> H+ + Monoglucosyl-1,2 diisopentadecanoylglycerol + UDP  (cytosol)
   Genes: ERR2221410.contigs.RAST.CDS.147

24. isopentadecanoyl-UDP-glucosyltransferase (diglucosyl) (IPDUDPG)
   Monoglucosyl-1,2 diisopentadecanoylglycerol + UDPglucose <=> Diglucosyl-1,2 diisopentadecanoylglycerol + H+ + UDP  (cytosol)
   Genes: ERR2221410.contigs.RAST.CDS.147

25. isopentadecanoyl-lipoteichoic acid synthesis (n=24), linked, unsubstituted (TECA1SI15), EC 2.7.8.12
   24 CDPglycerol + Diglucosyl-1,2 diisopentadecanoylglycerol <=> 24 CMP + 24 H+ + Isopentadecanoyllipoteichoic acid (n=24), linked, unsubstituted  (cytosol)
   Genes: ERR2221410.contigs.RAST.CDS.2451

26. isotetradecanoyl-UDP-glucosyltransferase (monoglucosyl) (ITDUDPMG)
   1,2-Diisotetradecanoyl-sn-glycerol + UDPglucose <=> H+ + Monoglucosyl-1,2 diisotetradecanoylglycerol + UDP  (cytosol)
   Genes: ERR2221410.contigs.RAST.CDS.147

27. isotetradecanoyl-UDP-glucosyltransferase (diglucosyl) (ITDUDPG)
   Monoglucosyl-1,2 diisotetradecanoylglycerol + UDPglucose <=> Diglucosyl-1,2 diisotetradecanoylglycerol + H+ + UDP  (cytosol)
   Genes: ERR2221410.contigs.RAST.CDS.147

28. isotetradecanoyl-lipoteichoic acid synthesis (n=24), linked, unsubstituted (TECA1SI14), EC 2.7.8.12
   24 CDPglycerol + Diglucosyl-1,2 diisotetradecanoylglycerol <=> 24 CMP + 24 H+ + Isotetradecanoyllipoteichoic acid (n=24), linked, unsubstituted  (cytosol)
   Genes: ERR2221410.contigs.RAST.CDS.2451

29. isohexadecanoyl-UDP-glucosyltransferase (monoglucosyl) (IXDUDPMG)
   1,2-Diisohexadecanoyl-sn-glycerol + UDPglucose <=> H+ + Monoglucosyl-1,2 diisohexadecanoylglycerol + UDP  (cytosol)
   Genes: ERR2221410.contigs.RAST.CDS.147

30. isohexadecanoyl-UDP-glucosyltransferase (diglucosyl) (IXDUDPG)
   Monoglucosyl-1,2 diisohexadecanoylglycerol + UDPglucose <=> Diglucosyl-1,2 diisohexadecanoylglycerol + H+ + UDP  (cytosol)
   Genes: ERR2221410.contigs.RAST.CDS.147

31. isohexadecanoyl-lipoteichoic acid synthesis (n=24), linked, unsubstituted (TECA1SI16), EC 2.7.8.12
   24 CDPglycerol + Diglucosyl-1,2 diisohexadecanoylglycerol <=> 24 CMP + 24 H+ + Isohexadecanoyllipoteichoic acid (n=24), linked, unsubstituted  (cytosol)
   Genes: ERR2221410.contigs.RAST.CDS.2451

32. Myristoyl-UDP-glucosyltransferase monoglucosyl (MUDPMGT)
   1,2-Diacyl-sn-glycerol (ditetradecanoyl, n-C14:0) + UDPglucose <=> H+ + Monoglucosyl-1,2 dimyristoylglycerol + UDP  (cytosol)
   Genes: ERR2221410.contigs.RAST.CDS.147

33. Myristoyl-UDP-glucosyltransferase diglucosyl (MUDPDGT)
   Monoglucosyl-1,2 dimyristoylglycerol + UDPglucose <=> Diglucosyl-1,2 dimyristoylglycerol + H+ + UDP  (cytosol)
   Genes: ERR2221410.contigs.RAST.CDS.147

34. myristoyl-lipoteichoic acid synthesis (n=24), linked, unsubstituted (TECA1S140), EC 2.7.8.12
   24 CDPglycerol + Diglucosyl-1,2 dimyristoylglycerol <=> 24 CMP + 24 H+ + Myristoyllipoteichoic acid (n=24), linked, unsubstituted  (cytosol)
   Genes: ERR2221410.contigs.RAST.CDS.2451

35. phosphoglucosamine mutase (PGAMT), EC 5.4.2.10
   D-Glucosamine 1-phosphate <=> D-Glucosamine 6-phosphate  (cytosol)
   Genes: ERR2221410.contigs.RAST.CDS.2271 or ERR2221410.contigs.RAST.CDS.1101

36. Palmitoyl-UDP-glucosyltransferase monoglucosyl (PUDPMGT)
   1,2-Diacyl-sn-glycerol (dihexadecanoyl, n-C16:0) + UDPglucose <=> H+ + Monoglucosyl-1,2 dipalmitoylglycerol + UDP  (cytosol)
   Genes: ERR2221410.contigs.RAST.CDS.147

37. Palmitoyl-UDP-glucosyltransferase diglucosyl (PUDPDGT)
   Monoglucosyl-1,2 dipalmitoylglycerol + UDPglucose <=> Diglucosyl-1,2 dipalmitoylglycerol + H+ + UDP  (cytosol)
   Genes: ERR2221410.contigs.RAST.CDS.147

38. palmitoyl-lipoteichoic acid synthesis (n=24), linked, unsubstituted (TECA1S160), EC 2.7.8.12
   24 CDPglycerol + Diglucosyl-1,2 dipalmitoylglycerol <=> 24 CMP + 24 H+ + Palmitoyllipoteichoic acid (n=24), linked, unsubstituted  (cytosol)
   Genes: ERR2221410.contigs.RAST.CDS.2451

39. Stearoyl-glycerol-3-phosphate O-acyltransferase (SGAT)
   Glycerol 3-phosphate + Stearoyl-CoA (n-C18:0CoA) => 1-octadecanoyl-sn-glycerol 3-phosphate + CoA  (cytosol)
   Genes: (ERR2221410.contigs.RAST.CDS.148 or ERR2221410.contigs.RAST.CDS.1901) and ERR2221410.contigs.RAST.CDS.2760

40. Stearoyl-UDP-glucosyltransferase monoglucosyl (SUDPMGT)
   1,2-Diacyl-sn-glycerol (dioctadecanoyl, n-C18:0) + UDPglucose => H+ + Monoglucosyl-1,2 distearoylglycerol + UDP  (cytosol)
   Genes: ERR2221410.contigs.RAST.CDS.147

41. Stearoyl-UDP-glucosyltransferase diglucosyl (SUDPDGT)
   Monoglucosyl-1,2 distearoylglycerol + UDPglucose => Diglucosyl-1,2 distearoylglycerol + H+ + UDP  (cytosol)
   Genes: ERR2221410.contigs.RAST.CDS.147

42. stearoyl-lipoteichoic acid synthesis (n=24), linked, unsubstituted (TECA1S180), EC 2.7.8.12
   24 CDPglycerol + Diglucosyl-1,2 distearoylglycerol <=> 24 CMP + 24 H+ + Stearoyllipoteichoic acid (n=24), linked, unsubstituted  (cytosol)
   Genes: ERR2221410.contigs.RAST.CDS.2451

43. Tetradecanoyl-CoA(myristoyl)-glycerol-3-phosphate O-acyltransferase (TDG3PACT)
   Glycerol 3-phosphate + Tetradecanoyl-CoA (n-C14:0CoA) <=> 1-tetradecanoyl-sn-glycerol 3-phosphate + CoA  (cytosol)
   Genes: ERR2221410.contigs.RAST.CDS.2760 and (ERR2221410.contigs.RAST.CDS.1901 or ERR2221410.contigs.RAST.CDS.148)

44. DTDP-4-Dehydrorhamnose 3, 5-Epimerase (TDPDRE), EC 5.1.3.13
   dTDP-4-dehydro-6-deoxy-alpha-D-glucose(2-) => dTDP-4-dehydro-6-deoxy-L-mannose(2-)  (cytosol)
   Genes: ERR2221410.contigs.RAST.CDS.2908

45. anteisopentadecanoyl-lipoteichoic acid synthesis (n=24), linked, unsubstituted (TECA1SAI15), EC 2.7.8.12
   24 CDPglycerol + Diglucosyl-1,2 dianteisopentadecanoylglycerol <=> Anteisopentadecanoyllipoteichoic acid (n=24), linked, unsubstituted + 24 CMP + 24 H+  (cytosol)
   Genes: ERR2221410.contigs.RAST.CDS.2451

46. anteisoheptadecanoyl-lipoteichoic acid synthesis (n=24), linked, unsubstituted (TECA1SAI17), EC 2.7.8.12
   24 CDPglycerol + Diglucosyl-1,2 dianteisoheptadecanoylglycerol <=> Anteisoheptadecanoyllipoteichoic acid (n=24), linked, unsubstituted + 24 CMP + 24 H+  (cytosol)
   Genes: ERR2221410.contigs.RAST.CDS.2451

47. UDP-N-acetylenolpyruvoylglucosamine reductase (UAPGR), EC 1.1.1.158
   H+ + NADPH + UDP-N-acetyl-3-O-(1-carboxyvinyl)-D-glucosamine => NADP+ + UDP-N-acetylmuramate  (cytosol)
   Genes: ERR2221410.contigs.RAST.CDS.655

48. UDP-N-acetylmuramoyl-L-alanine synthetase (UAMAS), EC 6.3.2.8
   L-alanine + ATP + UDP-N-acetylmuramate => ADP + H+ + phosphate + UDP-N-acetylmuramoyl-L-alanine  (cytosol)
   Genes: ERR2221410.contigs.RAST.CDS.3116

49. UDP-N-acetylmuramoyl-L-alanyl-D-glutamate synthetase (UAMAGS), EC 6.3.2.9
   ATP + D-Glutamate + UDP-N-acetylmuramoyl-L-alanine => ADP + H+ + phosphate + UDP-N-acetylmuramoyl-L-alanyl-D-glutamate  (cytosol)
   Genes: ERR2221410.contigs.RAST.CDS.1045

50. UDP-N-acetylmuramoyl-L-alanyl-D-glutamyl-meso-2,6-diaminopimelate synthetase (UAAGDS), EC 6.3.2.13
   meso-2,6-Diaminoheptanedioate + ATP + UDP-N-acetylmuramoyl-L-alanyl-D-glutamate => ADP + H+ + phosphate + UDP-N-acetylmuramoyl-L-alanyl-D-gamma-glutamyl-meso-2,6-diaminopimelate  (cytosol)
   Genes: ERR2221410.contigs.RAST.CDS.1067

51. UDP-N-acetylmuramoyl-L-alanyl-D-glutamyl-meso-2,6-diaminopimeloyl-D-alanyl-D-alanine synthetase (UGMDDS), EC 6.3.2.15
   D-Alanyl-D-alanine + ATP + UDP-N-acetylmuramoyl-L-alanyl-D-gamma-glutamyl-meso-2,6-diaminopimelate => ADP + H+ + phosphate + UDP-N-acetylmuramoyl-L-alanyl-D-glutamyl-meso-2,6-diaminopimeloyl-D-alanyl-D-alanine  (cytosol)

52. Undecaprenyl diphosphate synthase (UDCPDPS), EC 2.5.1.31
   Farnesyl diphosphate + 8 Isopentenyl diphosphate => 8 Diphosphate + Undecaprenyl diphosphate  (cytosol)
   Genes: ERR2221410.contigs.RAST.CDS.1821

53. URFGTT, EC 2.1.1.-
   2-Octaprenyl-6-methoxy-1,4-benzoquinone + S-Adenosyl-L-methionine => 2-Octaprenyl-3-methyl-6-methoxy-1,4-benzoquinone + S-Adenosyl-L-homocysteine + H+  (cytosol)
   Genes: ERR2221410.contigs.RAST.CDS.1726

Genes: ERR2221410.contigs.RAST.CDS.2451, ERR2221410.contigs.RAST.CDS.840, ERR2221410.contigs.RAST.CDS.1491, ERR2221410.contigs.RAST.CDS.148, ERR2221410.contigs.RAST.CDS.1901, ERR2221410.contigs.RAST.CDS.2760, ERR2221410.contigs.RAST.CDS.147, ERR2221410.contigs.RAST.CDS.1046, ERR2221410.contigs.RAST.CDS.1456, ERR2221410.contigs.RAST.CDS.2271, ERR2221410.contigs.RAST.CDS.1101, ERR2221410.contigs.RAST.CDS.2908, ERR2221410.contigs.RAST.CDS.848, ERR2221410.contigs.RAST.CDS.2906, ERR2221410.contigs.RAST.CDS.610, ERR2221410.contigs.RAST.CDS.2907, ERR2221410.contigs.RAST.CDS.1067, ERR2221410.contigs.RAST.CDS.3135, ERR2221410.contigs.RAST.CDS.1045, ERR2221410.contigs.RAST.CDS.3116, ERR2221410.contigs.RAST.CDS.655, ERR2221410.contigs.RAST.CDS.2880, ERR2221410.contigs.RAST.CDS.2739, ERR2221410.contigs.RAST.CDS.1821, ERR2221410.contigs.RAST.CDS.1726